OptFlux repository model iJR904: Methionine Metabolism
Organism: Escherichia coli str. K-12 substr. MG1655
9 reactions and 9 genes.

- S-Adenosyl-L-homocysteine + H2O ⇌ Adenosine + L-Homocysteine in the cytosol. adenosylhomocysteinase (EC 3.3.1.1), no gene assigned.
- 5-Methyltetrahydrofolate + L-Homocysteine → L-Methionine + 5,6,7,8-Tetrahydrofolate in the cytosol. methionine synthase (EC 2.1.1.13), encoded by (metH [b4019]) or (metE [b3829]).
- ATP + H2O + L-Methionine → S-Adenosyl-L-methionine + Phosphate + Diphosphate in the cytosol. methionine adenosyltransferase (EC 2.5.1.6), encoded by metK [b2942].
- S-Adenosyl-L-homocysteine + H2O → Adenine + S-Ribosyl-L-homocysteine in the cytosol. S-adenosylhomocysteine nucleosidase (EC 3.2.2.9), encoded by mtn [b0159].
- S-Ribosyl-L-homocysteine → 4,5-dihydroxy-2,3-pentanedione + L-Homocysteine in the cytosol. S-ribosylhomocysteine cleavage enzyme (EC 4.4.1.21), encoded by luxS [b2687].
- 4,5-dihydroxy-2,3-pentanedione → H2O + 4-hydroxy-5-methyl-3(2H)-furanone in the cytosol. _4,5-dihydroxy-2,3-pentanedione cyclization (spontaneous), no gene assigned.
- L-Homoserine + Succinyl-CoA → CoA + O-Succinyl-L-homoserine in the cytosol. homoserine O-succinyltransferase (EC 2.3.1.46), encoded by metA [b4013].
- L-Cysteine + O-Succinyl-L-homoserine → L-Cystathionine + H+ + Succinate in the cytosol. O-succinylhomoserine lyase (L-cysteine) (EC 4.2.99.9), encoded by metB [b3939].
- L-Cystathionine + H2O → L-Homocysteine + Ammonium + Pyruvate in the cytosol. cystathionine b-lyase (EC 4.4.1.8), encoded by (metC [b3008]) or (malY [b1622]).

Genes: mtn, metC, malY, metA, metK, metH, metE, luxS, metB